Cysteine Metabolism in Lactobacillus kalixensis DSM 16043
Subsystem of EMBL GEMs Lactobacillus kalixensis DSM 16043, a genome-scale metabolic model of Lactobacillus kalixensis DSM 16043. It holds 14 reactions and 11 genes.
The model file names no subsystems; reactions are grouped by the subsystem or pathway that their identifiers have in BiGG, VMH, KEGG or MetaCyc, so a group may be only a fragment of its pathway.

reaction | equation | compartment | EC | gene rule | PMID
Alanyl aminopeptidase (cys-gly) | Cys-Gly + H2O => L-Cysteine + Glycine | cytosol | 3.4.13.18 | WP_057797201.1 or WP_057797688.1 | -
Cysteine synthase  Thiosulfate | O-Acetyl-L-serine + Reduced thioredoxin + Thiosulfate <=> Acetate + L-Cysteine + H+ + Sulfite + Oxidized thioredoxin | cytosol | 2.5.1.47, 2.5.1.49, 4.2.99.8 | WP_057797872.1 | -
Cysteine Desulfhydrase | L-Cysteine + H2O => Hydrogen sulfide + Ammonium + Pyruvate | cytosol | 4.4.1.8 | WP_057799310.1 | -
Cysteine synthase | O-Acetyl-L-serine + Hydrogen sulfide => Acetate + L-Cysteine + H+ | cytosol | 2.5.1.65 | WP_057797872.1 | -
Cysteine desulfurase | L-Cysteine => L-Alanine + Sulfur | cytosol | - | WP_057797171.1 | -
Cysteine synthase | O-Acetyl-L-serine + Hydrogen sulfide => Acetate + L-Cysteine | cytosol | 2.5.1.47, 2.5.1.65 | WP_057797872.1 | -
Sulfite reductase  NADPH2 | 5 H+ + 3 NADPH + Sulfite => 3 H2O + Hydrogen sulfide + 3 NADP+ | cytosol | 1.8.1.2 | WP_057797405.1 | -
Sulfate adenyltransferase | ATP + GTP + H2O + Sulfate => Adenosine 5'-phosphosulfate + GDP + Phosphate + Diphosphate | cytosol | 2.7.7.4 | WP_057797146.1 | -
Adenylyl-sulfate kinase | Adenosine 5'-phosphosulfate + ATP => ADP + H+ + 3'-Phosphoadenylyl sulfate | cytosol | 2.7.1.25 | WP_057797541.1 | -
Phosphoadenylyl-sulfate reductase (thioredoxin) | 3'-Phosphoadenylyl sulfate + Reduced thioredoxin => 2 H+ + Adenosine 3',5'-bisphosphate + Sulfite + Oxidized thioredoxin | cytosol | 1.8.4.8 | WP_057797351.1 | -
3',5'-bisphosphate nucleotidase | H2O + Adenosine 3',5'-bisphosphate => AMP + Phosphate | cytosol | 3.1.3.7 | - | -
Serine O-acetyltransferase | Acetyl-CoA + L-Serine <=> O-Acetyl-L-serine + CoA | cytosol | 2.3.1.30 | WP_057798596.1 | -
O-acetyl-L-serine sulfhydrylase | O-Acetyl-L-serine + Thiosulfate => Acetate + S-Sulfo-L-cysteine | cytosol | 2.5.1.47 | WP_057797872.1 or WP_057799308.1 | -
S-sulfo-L-cysteine sulfite lyase | 2 Reduced glutathione + S-Sulfo-L-cysteine => L-Cysteine + Oxidized glutathione + H+ + Sulfite | cytosol | - | - | -

Genes: WP_057797541.1, WP_057797872.1, WP_057797201.1, WP_057797688.1, WP_057799310.1, WP_057797171.1, WP_057797351.1, WP_057797146.1, WP_057798596.1, WP_057799308.1, WP_057797405.1